# De Novo Triacylglycerol Biosynthesis TG(24:1(15Z)/20:3(5Z,8Z,11Z)/22:4(7Z,10Z,13Z,16Z)) (SMP0023938, PW024813)

Organism: Homo sapiens
Category: Metabolic

## Steps
1. NADH + Dihydroxyacetone phosphate + Hydrogen Ion => NAD + Glycerol 3-phosphate; catalysed by Glycerol-3-phosphate dehydrogenase [NAD(+)], cytoplasmic (GPD1)
2. Nervonoyl-CoA + Glycerol 3-phosphate => Coenzyme A + LPA(24:1(15Z)/0:0); catalysed by Glycerol-3-phosphate acyltransferase 1, mitochondrial (GPAM)
3. Meadoyl-CoA + LPA(24:1(15Z)/0:0) => Coenzyme A + PA(24:1(15Z)/20:3(5Z,8Z,11Z)); catalysed by 1-acyl-sn-glycerol-3-phosphate acyltransferase alpha (AGPAT1)
4. Water + PA(24:1(15Z)/20:3(5Z,8Z,11Z)) => DG(24:1(15Z)/20:3(5Z,8Z,11Z)/0:0) + Phosphate; catalysed by Phosphatidate phosphatase LPIN1 (LPIN1)
5. DG(24:1(15Z)/20:3(5Z,8Z,11Z)/0:0) + Adrenoyl-CoA => Coenzyme A + TG(24:1(15Z)/20:3(5Z,8Z,11Z)/22:4(7Z,10Z,13Z,16Z)); catalysed by Diacylglycerol O-acyltransferase 1 (DGAT1)

## Linked pathways
Glycolysis via Dihydroxyacetone phosphate

## Proteins
Glycerol-3-phosphate acyltransferase 1, mitochondrial (GPAM, Q9HCL2); Glycerol-3-phosphate dehydrogenase [NAD(+)], cytoplasmic (GPD1, P21695); 1-acyl-sn-glycerol-3-phosphate acyltransferase alpha (AGPAT1, Q99943); Diacylglycerol O-acyltransferase 1 (DGAT1, O75907); Phosphatidate phosphatase LPIN1 (LPIN1, Q14693)

## Metabolites
Adrenoyl-CoA; Coenzyme A; DG(24:1(15Z)/20:3(5Z,8Z,11Z)/0:0); Dihydroxyacetone phosphate; Glycerol 3-phosphate; Hydrogen Ion; LPA(24:1(15Z)/0:0); Meadoyl-CoA; NAD; NADH; Nervonoyl-CoA; PA(24:1(15Z)/20:3(5Z,8Z,11Z)); Phosphate; TG(24:1(15Z)/20:3(5Z,8Z,11Z)/22:4(7Z,10Z,13Z,16Z)); Water

## Summary
A triglyceride (TG, triacylglycerol, TAG, or triacylglyceride) is an ester derived from glycerol and three fatty acids. Triglycerides are the main constituents of body fat in humans and other animals, as well as vegetable fat. They are also present in the blood to enable the bidirectional transference of adipose fat and blood glucose from the liver, and are a major component of human skin oils. (Wikipedia) De novo biosynthesis of triglycerides is also known as the phosphatidic acid pathway, and it is mainly associated with the liver and adipose tissue. All membrane-localized enzymes are coloured dark green in the image. First, dihydroxyacetone phosphate (or glycerone phosphate) from glycolysis is used by the cytosolic enzyme glycerol-3-phosphate dehydrogenase [NAD(+)] to synthesize sn-glycerol 3-phosphate. Second, the mitochondrial outer membrane enzyme glycerol-3-phosphate acyltransferase esterifies an acyl-group to the sn-1 position of sn-glycerol 3-phosphate to form 1-acyl-sn-glycerol 3-phosphate (lysophosphatidic acid or LPA). The next three steps are localized to the endoplasmic reticulum membrane. The enzyme 1-acyl-sn-glycerol-3-phosphate acyltransferase converts LPA into phosphatidic acid (1,2-diacyl-sn-glycerol 3-phosphate) by esterifying an acyl-group to the sn-2 position of the glycerol backbone. Next, magnesium-dependent phosphatidate phosphatase catalyzes the conversion of phosphatidic acid into diacylglycerol. Last, the enzyme diacylglycerol O-acyltransferase synthesizes triacylglycerol from diacylglycerol and a fatty acyl-CoA.

## References
PMID 18238778, PMID 21873652, PMID 16214399, PMID 8944226, PMID 24549054, PMID 7772607, PMID 14702039, PMID 17974005